Pyruvate metabolism in Cutibacterium acnes TypeIA2 P acn31
Subsystem of AGORA2 Cutibacterium acnes TypeIA2 P acn31, a genome-scale metabolic model of Cutibacterium acnes TypeIA2 P acn31, version 2.01. It holds 21 reactions and 26 genes.

1. aldehyde dehydrogenase (aminoacetaldehyde, nad[c]) (AACGLYDH), EC 1.2.1.3
   Aminoacetaldehyde + H2O + NAD+ <-> Glycine + 2 H+ + NADH  (cytosol)
   Genes: WP_002544332.1

2. (R)-Acetoin racemase (ACTNR)
   (R)-Acetoin <-> (S)-Acetoin  (cytosol)
   Genes: WP_002516775.1 or TIA2EST36_RS05945

3. 2-Oxogluterate synthase (AKGS), EC 1.2.4.2, 1.8.1.4, 2.3.1.61
   CO2 + NADH + Succinyl-CoA -> 2-Oxoglutarate + CoA + NAD+  (cytosol)
   Genes: TIA2EST36_RS06265 or TIA2EST36_RS06265

4. alcohol dehydrogenase (glycerol) (ALCD19), EC 1.1.1.1
   D-Glyceraldehyde + H+ + NADH <-> Glycerol + NAD+  (cytosol)
   Genes: TIA2EST36_RS02710 or TIA2EST36_RS05325 or WP_002515577.1 or TIA2EST36_RS00130 or WP_002520084.1 or TIA2EST36_RS10045

5. Dihydroxyacetone phosphotransferase (DHAPT), EC 2.7.1.121
   glycerone + Phosphoenolpyruvate -> Dihydroxyacetone phosphate + Pyruvate  (cytosol)
   Genes: TIA2EST36_RS09620 or TIA2EST36_RS09620 or TIA2EST36_RS09615 or TIA2EST36_RS09610

6. D-Lactate Dehydrogenase (LDH_D), EC 1.1.1.28
   D-lactate + NAD+ <-> H+ + NADH + Pyruvate  (cytosol)
   Genes: TIA2EST36_RS02695 or TIA2EST36_RS02695

7. pyruvate formate lyase (PFL), EC 2.3.1.54
   CoA + Pyruvate -> Acetyl-CoA + Formate  (cytosol)

8. acetaldehyde dehydrogenase (acetylating) (ACALD), EC 1.2.1.10
   Acetaldehyde + CoA + NAD+ <-> Acetyl-CoA + H+ + NADH  (cytosol)

9. Acetyl-CoA:carbon-dioxide ligase (ADP-forming) (ACCOACL), EC 6.4.1.2
   Acetyl-CoA + Carboxybiotin-carboxyl-carrier protein -> Holocarboxylase (biotin covalent bound to Lys residue of apoC) + Malonyl-CoA  (cytosol)
   Genes: TIA2EST36_RS08440 and TIA2EST36_RS08440

10. Pyruvate-flavodoxin oxidoreductase (EC 1.2.7.-) (POR4), EC 1.2.7.1
   Acetyl-CoA + CO2 + Reduced ferredoxin <-> CoA + Oxidized ferredoxin + H+ + Pyruvate  (cytosol)
   Genes: TIA2EST36_RS00830

11. pyruvate oxidase (POX), EC 1.2.2.2
   H2O + Pyruvate + Ubiquinone-8 -> Acetate + CO2 + Ubiquinol-8  (cytosol)
   Genes: TIA2EST36_RS07380

12. acetate kinase (ACKr), EC 2.7.2.1
   Acetate + ATP <-> Acetyl phosphate + ADP  (cytosol)

13. phosphotransacetylase (PTAr), EC 2.3.1.8
   Acetyl-CoA + phosphate <-> Acetyl phosphate + CoA  (cytosol)

14. Pyrophosphate:acetate phosphotransferase (PPIACPT)
   Acetate + Diphosphate -> Acetyl phosphate + phosphate  (cytosol)
   Genes: WP_002515151.1 or TIA2EST36_RS02960

15. pyruvate oxidase (PYROX), EC 1.2.3.3
   H+ + O2 + phosphate + Pyruvate -> Acetyl phosphate + CO2 + Hydrogen peroxide  (cytosol)
   Genes: WP_002516994.1

16. D-Lactate dehydrogenase irreversible (D_LACD), EC 1.1.2.4, 1.1.2.5
   2 Ferricytochrome c + D-lactate -> 2 Ferrocytochrome C + 2 H+ + Pyruvate  (cytosol)
   Genes: TIA2EST36_RS02695

17. S lactate acetaldehyde lyase formate forming (LACL)
   L-lactate -> Acetaldehyde + Formate  (cytosol)
   Genes: TIA2EST36_RS10095 or TIA2EST36_RS06030

18. D-lactate dehydrogenase (LDH_D2), EC 1.1.2.4
   D-lactate + Ubiquinone-8 -> Pyruvate + Ubiquinol-8  (cytosol)
   Genes: TIA2EST36_RS02695

19. L-Lactate dehydrogenase, irreversible (L_LACD)
   2 Ferricytochrome c + L-lactate -> 2 Ferrocytochrome C + 2 H+ + Pyruvate  (cytosol)
   Genes: TIA2EST36_RS00070 or WP_041445631.1 or TIA2EST36_RS04400 or TIA2EST36_RS09640

20. L-Lactate dehydrogenase (ubiquinone) (L_LACD2), EC 1.1.2.3
   L-lactate + Ubiquinone-8 -> Pyruvate + Ubiquinol-8  (cytosol)
   Genes: WP_041445631.1 or TIA2EST36_RS00070 or TIA2EST36_RS09640 or TIA2EST36_RS04400

21. L-Lactate dehydrogenase (menaquinone) (L_LACD3), EC 1.1.2.3
   L-lactate + Menaquinone 8 -> Menaquinol 8 + Pyruvate  (cytosol)
   Genes: TIA2EST36_RS04400 or TIA2EST36_RS09640 or TIA2EST36_RS00070 or WP_041445631.1